Starch and sucrose metabolism in Staphylococcus aureus M0964
Subsystem of AGORA2 Staphylococcus aureus M0964, a genome-scale metabolic model of Staphylococcus aureus M0964, version 2.01. It holds 5 reactions and 3 genes.

- H2O + Sucrose 6-phosphate => D-Fructose + D-Glucose 6-phosphate in the cytosol. beta-fructofuranosidase (EC 3.2.1.26), no gene assigned.
- H2O + Maltose => 2 D-glucose in the cytosol. Alpha-Glucosidase (EC 3.2.1.20), encoded by WUM_RS11355.
- H2O + Maltose 6-phosphate => D-Glucose 6-phosphate + D-glucose in the cytosol. maltose-6-phosphate hydrolase (EC 3.2.1.122), no gene assigned.
- Acetyl-CoA + Maltose <=> Acetyl-maltose + CoA in the cytosol. maltose O-acetyltransferase (EC 2.3.1.79), encoded by WUM_RS16570.
- H2O + alpha,alpha-Trehalose 6-phosphate => D-Glucose 6-phosphate + D-glucose in the cytosol. trehalose-6-phosphate hydrolase (EC 3.2.1.93), encoded by WUM_RS05995.